Stanieria-Cyanosphaera (paromita98/RECONSTRUCTION-OF-GENOME-SCALE-METABOLIC-MODEL): palmitoleate biosynthesis II (plants and bacteria)
Organism: Stanieria cyanosphaera
6 reactions and 4 genes.

1. Dodecanoyl-[acyl-carrier-protein] hydrolase (rxn06556_c0), EC 3.1.2.21
   H2O + Dodecanoyl-ACP => H+ + ACP + ddca  (cytosol)
   Genes: NC_019748_1_3321211_3323508 or NC_019748_1_4736581_4734368 or NC_019765_1_283490_285493 or NC_019765_1_302594_305059

2. fatty-acyl-ACP hydrolase (rxn08433_c0), EC 3.1.2.14
   H2O + Decanoyl-ACP => H+ + ACP + Decanoate  (cytosol)

3. fatty-acyl-ACP hydrolase (rxn08434_c0), EC 3.1.2.14
   H2O + Myristoyl-ACP => H+ + ACP + Myristic acid  (cytosol)

4. fatty-acyl-ACP hydrolase (rxn08438_c0), EC 3.1.2.14
   H2O + Octanoyl-ACP => H+ + ACP + octanoate  (cytosol)

5. fatty-acyl-ACP hydrolase (rxn09456_c0), EC 3.1.2.14
   H2O + Octadecanoyl-ACP => H+ + ACP + ocdca  (cytosol)

6. RXN-9548 (rxn34724_c0), EC 3.1.2.14
   H2O + Stearoyl-[acyl-carrier protein] => H+ + ACP + ocdca  (cytosol)